mevalonate pathway IV (archaea) in an organism or community that the file does not name
Subsystem of L_lactis_3A (DriesClose/Validation-PaRMMoSaHN), a genome-scale metabolic model of an organism or community that the file does not name. It holds 10 reactions and 6 genes.

1. Acetyl-CoA:acetyl-CoA C-acetyltransferase, EC 2.3.1.16, 2.3.1.9
   2 Acetyl-CoA <-> CoA + Acetoacetyl-CoA  (cytosol)
   Genes: EABAIN_08110 or EABAIN_09725

2. acetyl-CoA:acetoacetyl-CoA C-acetyltransferase (thioester-hydrolysing, carboxymethyl-forming), EC 2.3.3.10, 4.1.3.5
   H2O + Acetyl-CoA + Acetoacetyl-CoA -> H+ + CoA + HMG-CoA  (cytosol)
   Genes: EABAIN_08115

3. (R)-Mevalonate:NADP+ oxidoreductase (CoA acylating), EC 1.1.1.34
   2 H+ + 2 NADPH + HMG-CoA -> 2 NADP + CoA + Mevalonic acid  (cytosol)
   Genes: EABAIN_08105

4. ATP:(R)-mevalonate 5-phosphotransferase, EC 2.7.1.36
   ATP + Mevalonic acid -> H+ + ADP + 5-phosphomevalonate  (cytosol)
   Genes: EABAIN_02225

5. phosphomevalonate dehydratase
   5-phosphomevalonate -> H2O + trans-anhydromevalonate 5-phosphate-c0  (cytosol)

6. anhydromevalonate phosphate decarboxylase, EC 4.1.1.33
   H+ + trans-anhydromevalonate 5-phosphate-c0 -> CO2 + Isopentenyl phosphate  (cytosol)

7. Isopentenyl phosphate isomerase, EC 5.3.3.2
   Isopentenyl phosphate <-> DMAP  (cytosol)
   Genes: EABAIN_02240

8. isopentenyl phosphate kinase, EC 2.7.4.26
   H+ + ATP + Isopentenyl phosphate <-> ADP + Isopentenyldiphosphate  (cytosol)

9. Isopentenyl-diphosphate delta3-delta2-isomerase, EC 5.3.3.2
   Isopentenyldiphosphate <-> DMAPP  (cytosol)
   Genes: EABAIN_02240

10. butanoyl-CoA:acetyl-CoA C-butanoyltransferase, EC 2.3.1.9, 2.3.1.16
   Acetyl-CoA + Butyryl-CoA <-> CoA + 3-Oxohexanoyl-CoA  (cytosol)
   Genes: EABAIN_08110 or EABAIN_09725